One subsystem of Empty model structure (h-escoffier/vibrio-natriegens-apparent-turnover-numbers-example-simulations), a genome-scale metabolic model of Homo sapiens: 3 reactions and 4 genes.
The model file names no subsystems; reactions are grouped by the subsystem or pathway that their identifiers have in BiGG, VMH, KEGG or MetaCyc, so a group may be only a fragment of its pathway.

1. Lanosterol synthase, EC 5.4.99.7
   S Squalene 2 3 epoxide => Lanosterol  (cytosol)
   Genes: LSS

2. C 3 sterol dehydrogenase  4 methylzymosterol, EC 1.1.1.170, 1.1.1.418, 5.3.3.1
   4-Methylzymosterol-intermediate-1 + NADc => 3 keto 4 methylzymosterol + CO2c + Hc + NADHc  (cytosol)
   Genes: NSDHL

3. C 14 sterol reductase, EC 1.3.1.70
   4,4-dimethylcholesta-8-14-24-trienol + Hc + NADPHc => 4,4-dimethylzymosterol + NADPc  (cytosol)
   Genes: LBR or TM7SF2

Subsystem: Sterol Metabolism